# ABC transporters - Flavobacterium sp. WV_118_3
KEGG pathway flr02010
Organism: Flavobacterium sp. WV_118_3 (Prokaryotes > Bacteria > Bacteroidota > Flavobacterium)
The steps and any description are KEGG's general ones. This genome's genes are matched to them by orthology.
Only part of this genome's gene assignments is listed here.
Class: Environmental Information Processing > Membrane transport

The ATP-binding cassette (ABC) transporters form one of the largest known protein families, and are widespread in bacteria, archaea, and eukaryotes. They couple ATP hydrolysis to active transport of a wide variety of substrates such as ions, sugars, lipids, sterols, peptides, proteins, and drugs. The structure of a prokaryotic ABC transporter usually consists of three components; typically two integral membrane proteins each having six transmembrane segments, two peripheral proteins that bind and hydrolyze ATP, and a periplasmic (or lipoprotein) substrate-binding protein. Many of the genes for the three components form operons as in fact observed in many bacterial and archaeal genomes. On the other hand, in a typical eukaryotic ABC transporter, the membrane spanning protein and the ATP-binding protein are fused, forming a multi-domain protein with the membrane-spanning domain (MSD) and the nucleotide-binding domain (NBD).

Interactions and regulation (reference wiring, genes placed by orthology)
* Lipopolysaccharide is linked to lptB (relation type not given).

Genes
* lptB (ABFU83_01475): lipopolysaccharide export system ATP-binding protein [K06861; EC 7.5.2.5]
* ABFU83_05295: ABC transporter ATP-binding protein [K18889]
* ABFU83_08355: ABC transporter ATP-binding protein [K18890]
